Pathway: Bacterial chemotaxis - Escherichia coli K-12 MDS42
KEGG pathway ecok02030
Organism: Escherichia coli K-12 MDS42 (Prokaryotes > Bacteria > Enterobacteria > Escherichia)
Projected from a reference pathway through KEGG orthologs, so not all of it need apply to this organism.
Class: Cellular Processes > Cell motility

## Interactions and regulation (reference wiring, genes placed by orthology)
* Maltose activates malE.
* D-Ribose activates rbsB.
* rbsB activates trg.
* D-Galactose activates mglB.
* mglB activates trg.
* Dipeptide activates dppA.

## Genes
* aer (ECMDS42_2541): aerotaxis receptor [K03776]
* trg (ECMDS42_1138): methyl-accepting chemotaxis protein III, ribose and galactose sensor receptor [K05876]
* malE (ECMDS42_3472): maltose transporter subunit [K10108]
* rbsB (ECMDS42_3189): D-ribose transporter subunit [K10439]
* mglB (ECMDS42_1719): methyl-galactoside transporter subunit [K10540]
* dppA (ECMDS42_2981): dipeptide transporter [K12368]
